# Phosphatidylcholine Biosynthesis PC(18:1(11Z)/22:0) (SMP0080603, PW081619)

Organism: Bos taurus
Category: Metabolite Pathway / Metabolic
Propagated by homology from SMP0014410

## Description
Phosphatidylcholines (PC) are a class of phospholipids that incorporate a phosphocholine headgroup into a diacylglycerol backbone. They are the most abundant phospholipid in eukaryotic cell membranes and has both structural and signalling roles. In eukaryotes, there exist two phosphatidylcholine biosynthesis pathways: the Kennedy pathway and the methylation pathway. The Kennedy pathway begins with the direct phosphorylation of free choline into phosphocholine followed by conversion into CDP-choline and subsequently phosphatidylcholine. It is the major synthesis route in animals. The methylation pathway involves the 3 successive methylations of phosphatidylethanolamine to form phosphatidylcholine. The first reaction of the Kennedy pathway involves the cytosol-localized enzyme choline/ethanolamine kinase catalyzing the conversion of choline into phosphocholine. Second, choline-phosphate cytidylyltransferase, localized to the endoplasmic reticulum membrane, catalyzes the conversion of phosphocholine to CDP-choline. Last, choline/ethanolaminephosphotransferase catalyzes phosphatidylcholine biosynthesis from CDP-choline. It requires either magnesium or manganese ions as cofactors. A parallel Kennedy pathway forms phosphatidylethanolamine from ethanolamine - the only difference being a different enzyme, ethanolamine-phosphate cytidylyltransferase, catalyzing the second step. Phosphatidylethanolamine is also synthesized from phosphatidylserine in the mitochondrial membrane by phosphatidylserine decarboxylase. Phosphatidylethanolamine funnels into the methylation pathway in which phosphatidylethanolamine N-methyltransferase (PEMT) then catalyzes three sequential N-methylation steps to convert phosphatidylethanolamine to phosphatidylcholine. PEMT uses S-adenosyl-L-methionine as a methyl donor.

## Proteins
Phosphatidylethanolamine N-methyltransferase (PEMT, Q7YRH6); Phosphatidylserine decarboxylase proenzyme, mitochondrial (PISD, Q58DH2); Ethanolamine-phosphate cytidylyltransferase (PCYT2, Q5EA75); Choline kinase alpha (CHKA, F1MI39); Ethanolaminephosphotransferase 1 (SELENOI, Q17QM4)

## Metabolites
Adenosine diphosphate; Adenosine triphosphate; CDP-Choline; CDP-Ethanolamine; Carbon dioxide; Choline; Cytidine monophosphate; Cytidine triphosphate; DG(18:1(11Z)/22:0/0:0); Ethanolamine; Hydrogen Ion; O-Phosphoethanolamine; PC(18:1(11Z)/22:0); PE(18:1(11Z)/22:0); PE-NMe(18:1(11Z)/22:0); PE-NMe2(18:1(11Z)/22:0); PS(18:1(11Z)/22:0); Phosphorylcholine; Pyrophosphate; S-Adenosylhomocysteine; S-Adenosylmethionine

## Reactions and transport
1. Ethanolamine + Adenosine triphosphate => Adenosine diphosphate + Hydrogen Ion + O-Phosphoethanolamine; enzyme: Choline kinase alpha (CHKA); EC 2.7.1.82
2. Cytidine triphosphate + O-Phosphoethanolamine => CDP-Ethanolamine + Pyrophosphate; enzyme: Ethanolamine-phosphate cytidylyltransferase (PCYT2); EC 2.7.7.14
3. CDP-Ethanolamine + DG(18:1(11Z)/22:0/0:0) => Cytidine monophosphate + PE(18:1(11Z)/22:0); enzyme: Ethanolaminephosphotransferase 1 (SELENOI)
4. Transport: PE(18:1(11Z)/22:0) [Endoplasmic Reticulum Membrane] => PE(18:1(11Z)/22:0) [Mitochondrial membrane]
5. Transport: PE(18:1(11Z)/22:0) [Mitochondrial Inner Membrane] => PE(18:1(11Z)/22:0) [Mitochondrial membrane]
6. PE(18:1(11Z)/22:0) + S-Adenosylmethionine => PE-NMe(18:1(11Z)/22:0) + S-Adenosylhomocysteine; enzyme: Phosphatidylethanolamine N-methyltransferase (PEMT)
7. PE-NMe(18:1(11Z)/22:0) + S-Adenosylmethionine => S-Adenosylhomocysteine + PE-NMe2(18:1(11Z)/22:0); enzyme: Phosphatidylethanolamine N-methyltransferase (PEMT); EC 2.1.1.71
8. PE-NMe2(18:1(11Z)/22:0) + S-Adenosylmethionine => S-Adenosylhomocysteine + PC(18:1(11Z)/22:0); enzyme: Phosphatidylethanolamine N-methyltransferase (PEMT); EC 2.1.1.71
9. Transport: PC(18:1(11Z)/22:0) [Endoplasmic Reticulum Membrane] => PC(18:1(11Z)/22:0) [Mitochondrial membrane]
10. Choline + Adenosine triphosphate => Adenosine diphosphate + Phosphorylcholine; enzyme: Choline kinase alpha (CHKA)
11. Cytidine triphosphate + Phosphorylcholine => CDP-Choline + Pyrophosphate; enzyme: Ethanolamine-phosphate cytidylyltransferase (PCYT2); EC 2.7.7.15
12. DG(18:1(11Z)/22:0/0:0) + CDP-Choline => Cytidine monophosphate + Hydrogen Ion + PC(18:1(11Z)/22:0); enzyme: Ethanolaminephosphotransferase 1 (SELENOI)
13. PS(18:1(11Z)/22:0) => Carbon dioxide + PE(18:1(11Z)/22:0); enzyme: Phosphatidylserine decarboxylase proenzyme, mitochondrial (PISD)

## References
PMID 16305752, PMID 19393038, PMID 6859873